One subsystem of Path2Models BMID000000140886, a genome-scale metabolic model of Salmonella typhimurium (strain D23580): 2 reactions and 4 genes.
The model assigns no subsystems; reactions are grouped by the KEGG pathway of their KEGG reaction, so a group may be only a fragment of its pathway. Arrows are two-way because the pipeline did not curate directions.

1. L-tyrosine:2-oxoglutarate aminotransferase, EC 2.6.1.1, 2.6.1.5, 2.6.1.57, 2.6.1.9
   2-oxoglutarate + L-tyrosine zwitterion ⇌ 3-(4-hydroxyphenyl)pyruvate + L-glutamate  (intracellular)
   Genes: STMMW_21041 or STMMW_41981

2. Prephenate:NAD+ oxidoreductase(decarboxylating), EC 1.3.1.12, 1.3.1.43, 1.3.1.52
   prephenate + NAD(+) ⇌ NADH(2-) + CO(2) + 3-(4-hydroxyphenyl)pyruvate  (intracellular)
   Genes: STMMW_26831 or MetaCyc_GH9O_3372_MONOMER

Genes: STMMW_21041, STMMW_41981, STMMW_26831, MetaCyc_GH9O_3372_MONOMER

Subsystem: Novobiocin biosynthesis